# Carbon metabolism - Microbacterium elymi
KEGG pathway mely01200
Organism: Microbacterium elymi (Prokaryotes > Bacteria > Actinomycetota > Microbacterium)
Genes are placed on KEGG's reference pathway by orthology. The organism may not use every step.
Only part of this genome's gene assignments is listed here.
Class: Pathway map

Carbon metabolism is the most basic aspect of life. This map presents an overall view of central carbon metabolism, where the number of carbons is shown for each compound denoted by a circle, excluding a cofactor (CoA, CoM, THF, or THMPT) that is replaced by an asterisk. The map contains carbon utilization pathways of glycolysis (map00010), pentose phosphate pathway (map00030), and citrate cycle (map00020), and six known carbon fixation pathways (map00710 and map00720) as well as some pathways of methane metabolism (map00680). The six carbon fixation pathways are: (1) reductive pentose phosphate cycle (Calvin cycle) in plants and cyanobacteria that perform oxygenic photosynthesis, (2) reductive citrate cycle in photosynthetic green sulfur bacteria and some chemolithoautotrophs, (3) 3-hydroxypropionate bi-cycle in photosynthetic green nonsulfur bacteria, two variants of 4-hydroxybutyrate pathways in Crenarchaeota called (4) hydroxypropionate-hydroxybutyrate cycle and (5) dicarboxylate-hydroxybutyrate cycle, and (6) reductive acetyl-CoA pathway in methanogenic bacteria.

## Pentose phosphate pathway (Pentose phosphate cycle) (module M00004, partly present)
(1) beta-D-Glucose 6-phosphate => D-Glucono-1,5-lactone 6-phosphate. Reaction R02736 or R10907.
(2) D-Glucono-1,5-lactone 6-phosphate => 6-Phospho-D-gluconate. Reaction R02035.
(3) 6-Phospho-D-gluconate => D-Ribulose 5-phosphate. 6-Phospho-D-gluconate + NADP+ <=> D-Ribulose 5-phosphate + CO2 + NADPH + H+ (R01528, EC 1.1.1.44). Catalysed by 6-phosphogluconate dehydrogenase: gnd (L2X98_31730). Alternatively: 6-Phospho-D-gluconate + NAD+ <=> D-Ribulose 5-phosphate + CO2 + NADH + H+ (R10221, EC 1.1.1.343). Catalysed by 6-phosphogluconate dehydrogenase: gnd.
(4) D-Ribulose 5-phosphate <=> D-Xylulose 5-phosphate (R01529, EC 5.1.3.1). Catalysed by ribulose-phosphate 3-epimerase: rpe (L2X98_18535).
(5) From the product of step 3: D-Ribulose 5-phosphate <=> D-Ribose 5-phosphate. D-Ribose 5-phosphate <=> D-Ribulose 5-phosphate (R01056, EC 5.3.1.6). Catalysed by ribose 5-phosphate isomerase B: L2X98_23230.
(6) D-Ribose 5-phosphate + D-Xylulose 5-phosphate <=> Sedoheptulose 7-phosphate + D-Glyceraldehyde 3-phosphate. Sedoheptulose 7-phosphate + D-Glyceraldehyde 3-phosphate <=> D-Ribose 5-phosphate + D-Xylulose 5-phosphate (R01641, EC 2.2.1.1). Catalysed by transketolase: L2X98_20725.
(7) Sedoheptulose 7-phosphate + D-Glyceraldehyde 3-phosphate <=> D-Erythrose 4-phosphate + D-Fructose 6-phosphate. Reaction R08575.
(8) D-Erythrose 4-phosphate + D-Xylulose 5-phosphate <=> D-Fructose 6-phosphate + D-Glyceraldehyde 3-phosphate. D-Fructose 6-phosphate + D-Glyceraldehyde 3-phosphate <=> D-Erythrose 4-phosphate + D-Xylulose 5-phosphate (R01067, EC 2.2.1.1). Catalysed by transketolase: L2X98_20725.
(9) D-Fructose 6-phosphate <=> alpha-D-Glucose 6-phosphate. alpha-D-Glucose 6-phosphate <=> D-Fructose 6-phosphate (R13199, EC 5.3.1.9). Catalysed by glucose-6-phosphate isomerase: pgi (L2X98_30285).
(10) alpha-D-Glucose 6-phosphate <=> beta-D-Glucose 6-phosphate (R02739, EC 5.3.1.9). Catalysed by glucose-6-phosphate isomerase: pgi.

## Glycolysis (Embden-Meyerhof pathway), glucose => pyruvate (module M00001, partly present)
(1) alpha-D-Glucose => alpha-D-Glucose 6-phosphate. ATP + alpha-D-Glucose <=> ADP + alpha-D-Glucose 6-phosphate (R01786, EC 2.7.1.2). Catalysed by glucokinase: L2X98_24985. Alternatively: Polyphosphate + alpha-D-Glucose <=> Polyphosphate + alpha-D-Glucose 6-phosphate (R02189, EC 2.7.1.63). Catalysed by polyphosphate glucokinase: L2X98_34980.
(2) alpha-D-Glucose 6-phosphate <=> D-Fructose 6-phosphate. Reaction R13199 (pgi), as in step 9 of module M00004.
(3) D-Fructose 6-phosphate => D-Fructose 1,6-bisphosphate. ATP + D-Fructose 6-phosphate <=> ADP + D-Fructose 1,6-bisphosphate (R00756, EC 2.7.1.11). Catalysed by 6-phosphofructokinase 2: L2X98_30935; ATP-dependent phosphofructokinase / diphosphate-dependent phosphofructokinase: L2X98_12275.
(4) D-Fructose 1,6-bisphosphate <=> Glycerone phosphate + D-Glyceraldehyde 3-phosphate. Reaction R01068.
(5) Glycerone phosphate <=> D-Glyceraldehyde 3-phosphate. D-Glyceraldehyde 3-phosphate <=> Glycerone phosphate (R01015, EC 5.3.1.1). Catalysed by triosephosphate isomerase (TIM): tpiA (L2X98_15915), L2X98_23225.
(6) D-Glyceraldehyde 3-phosphate <=> 3-Phospho-D-glyceroyl phosphate. D-Glyceraldehyde 3-phosphate + Orthophosphate + NAD+ <=> 3-Phospho-D-glyceroyl phosphate + NADH + H+ (R01061, EC 1.2.1.12). Catalysed by glyceraldehyde 3-phosphate dehydrogenase (phosphorylating): gap (L2X98_15925).
(7) 3-Phospho-D-glyceroyl phosphate <=> 3-Phospho-D-glycerate. Reaction R01512.
(8) 3-Phospho-D-glycerate <=> 2-Phospho-D-glycerate. 2-Phospho-D-glycerate <=> 3-Phospho-D-glycerate (R01518, EC 5.4.2.11). Catalysed by 2,3-bisphosphoglycerate-dependent phosphoglycerate mutase: L2X98_34180.
(9) 2-Phospho-D-glycerate <=> Phosphoenolpyruvate. Reaction R00658.
(10) Phosphoenolpyruvate => Pyruvate. Reaction R00200.

## Further reactions
* Succinate <=> Fumarate. Quinone + Succinate <=> Hydroquinone + Fumarate (R02164, EC 1.3.5.1). Catalysed by succinate dehydrogenase flavoprotein subunit: sdhA (L2X98_17275); succinate dehydrogenase iron-sulfur subunit: L2X98_17280; succinate dehydrogenase cytochrome b subunit: sdhC (L2X98_17265).
* Acetoacetyl-CoA <=> Acetyl-CoA. 2 Acetyl-CoA <=> CoA + Acetoacetyl-CoA (R00238, EC 2.3.1.9). Catalysed by acetyl-CoA C-acetyltransferase: L2X98_18980.
* Succinate <=> Succinyl-CoA. ATP + Succinate + CoA <=> ADP + Orthophosphate + Succinyl-CoA (R00405, EC 6.2.1.5). Catalysed by succinyl-CoA synthetase alpha subunit: sucD (L2X98_09685); succinyl-CoA synthetase beta subunit: sucC (L2X98_09680).
* Glycine => L-Serine. 5,10-Methylenetetrahydrofolate + Glycine + H2O <=> Tetrahydrofolate + L-Serine (R00945, EC 2.1.2.1). Catalysed by glycine hydroxymethyltransferase: L2X98_19540.
* Glycine => Ammonia. Glycine + Tetrahydrofolate + NAD+ <=> 5,10-Methylenetetrahydrofolate + Ammonia + CO2 + NADH + H+ (R01221, EC 1.4.1.27). Catalysed by dihydrolipoyl dehydrogenase: lpdA (L2X98_16355); glycine cleavage system H protein: gcvH (L2X98_10850).
* Acetate => Acetyl-CoA. ATP + Acetate + CoA <=> AMP + Diphosphate + Acetyl-CoA (R00235, EC 6.2.1.1). Catalysed by acetyl-CoA synthetase: acs (L2X98_27875), L2X98_33520.
* 10-Formyltetrahydrofolate => 5,10-Methenyltetrahydrofolate. 5,10-Methenyltetrahydrofolate + H2O <=> 10-Formyltetrahydrofolate + H+ (R01655, EC 3.5.4.9). Catalysed by methylenetetrahydrofolate dehydrogenase (NADP+) / methenyltetrahydrofolate cyclohydrolase: L2X98_21720.
* 5,10-Methenyltetrahydrofolate => 5,10-Methylenetetrahydrofolate. 5,10-Methylenetetrahydrofolate + NADP+ <=> 5,10-Methenyltetrahydrofolate + NADPH (R01220, EC 1.5.1.5). Catalysed by methylenetetrahydrofolate dehydrogenase (NADP+) / methenyltetrahydrofolate cyclohydrolase: L2X98_21720.
* 5,10-Methylenetetrahydrofolate => 5-Methyltetrahydrofolate. 5-Methyltetrahydrofolate + NAD+ <=> 5,10-Methylenetetrahydrofolate + NADH + H+ (R07168, EC 1.5.1.54). Catalysed by methylenetetrahydrofolate reductase (NADH): L2X98_24650, L2X98_27415, L2X98_30380, L2X98_33090.
* 3-Oxopropanoate => Acetyl-CoA. 3-Oxopropanoate + CoA + NAD+ <=> Acetyl-CoA + CO2 + NADH + H+ (R00705, EC 1.2.1.18, 1.2.1.27). Catalysed by malonate-semialdehyde dehydrogenase (acetylating) / methylmalonate-semialdehyde dehydrogenase: L2X98_03030.
* 3-Oxopropanoate => Acetyl-CoA. 3-Oxopropanoate + CoA + NADP+ <=> Acetyl-CoA + CO2 + NADPH + H+ (R00706, EC 1.2.1.18). Catalysed by malonate-semialdehyde dehydrogenase (acetylating) / methylmalonate-semialdehyde dehydrogenase: L2X98_03030.
* Dihydrolipoylprotein => Lipoylprotein. Dihydrolipoylprotein + NAD+ <=> Lipoylprotein + NADH + H+ (R03815, EC 1.8.1.4). Catalysed by dihydrolipoyl dehydrogenase: lpdA.
* O-Phospho-L-serine => L-Serine. O-Phospho-L-serine + H2O <=> L-Serine + Orthophosphate (R00582, EC 3.1.3.3). Catalysed by phosphoserine phosphatase: L2X98_14920.
* Oxaloacetate + Acetyl-CoA <=> Citrate. Citrate + CoA <=> Acetyl-CoA + H2O + Oxaloacetate (R00351, EC 2.3.3.1). Catalysed by citrate synthase: L2X98_19370.
* Pyruvate => Acetyl-CoA. Pyruvate + CoA + NAD+ <=> Acetyl-CoA + CO2 + NADH + H+ (R00209, EC 1.2.1.104). Catalysed by pyruvate dehydrogenase E1 component subunit alpha: L2X98_22655; pyruvate dehydrogenase E1 component subunit beta: L2X98_22660; dihydrolipoyl dehydrogenase: lpdA; pyruvate dehydrogenase E2 component (dihydrolipoyllysine-residue acetyltransferase): L2X98_22670.
* 2-Oxoglutarate => Succinyl-CoA. 2-Oxoglutarate + CoA + NAD+ <=> Succinyl-CoA + CO2 + NADH + H+ (R08549, EC 1.2.1.105). Catalysed by dihydrolipoyl dehydrogenase: lpdA.
* alpha-D-Glucose 6-phosphate <=> beta-D-Fructose 6-phosphate (R02740, EC 5.3.1.9). Catalysed by glucose-6-phosphate isomerase: pgi.
* Links beta-D-Glucose and D-Glucono-1,5-lactone. beta-D-Glucose + NAD+ <=> D-Glucono-1,5-lactone + NADH + H+ (R01520, EC 1.1.1.47). Catalysed by glucose 1-dehydrogenase: L2X98_32390.
* Links beta-D-Glucose and D-Glucono-1,5-lactone. beta-D-Glucose + NADP+ <=> D-Glucono-1,5-lactone + NADPH + H+ (R01521, EC 1.1.1.47). Catalysed by glucose 1-dehydrogenase: L2X98_32390.

## Modules complete in this genome
* Pyruvate oxidation, pyruvate => acetyl-CoA (M00307)
